inosine-5'-phosphate biosynthesis II in Dorea longicatena DSM 13814
Subsystem of Generated by homology with MetaCyc database (JunGeng/Microbiota-D3), a genome-scale metabolic model of Dorea longicatena DSM 13814. It holds 5 reactions and 4 genes.

1. inosine monophosphate cyclohydrolase;IMP cyclohydrolase, EC 3.5.4.10
   IMP + H2O <-> 5-formamido-1-(5-phospho-D-ribosyl)-imidazole-4-carboxamide  (system)
   Genes: NQ508_RS09830 [WP_006428078.1]

2. phosphoribosylaminoimidazolecarboxamide formyltransferase;AICAR transformylase;aminoimidazole carboxamide ribonucleotide formyltransferase, EC 2.1.2.3
   5-amino-1-(5-phospho-D-ribosyl)imidazole-4-carboxamide + FORMYL-THF-GLU-N <-> 5-formamido-1-(5-phospho-D-ribosyl)-imidazole-4-carboxamide + H4PteGlun  (system)
   Genes: NQ508_RS09830 [WP_006428078.1]

3. phosphoribosylaminoimidazole carboxylase, EC 4.1.1.21
   5-amino-1-(5-phospho-D-ribosyl)imidazole-4-carboxylate + 2 H+ <-> 5-amino-1-(5-phospho-beta-D-ribosyl)imidazole + CO2  (system)
   Genes: purE [WP_044920249.1]

4. phosphoribosylaminoimidazole-succinocarboxamide synthase;phosphoribosylamidoimidazole-succinocarboxamide synthetase, EC 6.3.2.6
   ATP + L-aspartate + 5-amino-1-(5-phospho-D-ribosyl)imidazole-4-carboxylate -> ADP + 5'-phosphoribosyl-4-(N-succinocarboxamide)-5-aminoimidazole + H+ + phosphate  (system)
   Genes: NQ508_RS11755 [WP_044920335.1]

5. adenylosuccinate lyase;SAICAR lyase;5'-phosphoribosyl-4-(N-succinocarboxamide)-5-aminoimidazole lyase, EC 4.3.2.2
   5'-phosphoribosyl-4-(N-succinocarboxamide)-5-aminoimidazole <-> 5-amino-1-(5-phospho-D-ribosyl)imidazole-4-carboxamide + fumarate  (system)
   Genes: purB [WP_022416053.1]

Genes: NQ508_RS09830, purE, purB, NQ508_RS11755